Fructose and mannose metabolism in Aggregatibacter segnis ATCC 33393
Subsystem of AGORA2 Aggregatibacter segnis ATCC 33393, a genome-scale metabolic model of Aggregatibacter segnis ATCC 33393, version 2.01. It holds 4 reactions and 5 genes.

1. D-Fructose 1-Phosphate D-Glyceraldehyde-3-Phosphate-Lyase, EC 4.1.2.13
   D-Fructose 1-phosphate <-> Dihydroxyacetone phosphate + D-Glyceraldehyde  (cytosol)
   Genes: fbaA
   Rhea 30854; KEGG R02568; MetaNetX MNXR99460

2. Hexokinase (D-Fructose:ATP), EC 2.7.1.1, 2.7.1.4
   ATP + D-Fructose -> ADP + D-Fructose 6-phosphate + proton  (cytosol)
   Genes: DQN58_RS07770
   KEGG R00867; MetaNetX MNXR100614

3. Mannose-6-Phosphate Isomerase, EC 5.3.1.8
   D-Mannose 6-phosphate <-> D-Fructose 6-phosphate  (cytosol)
   Genes: manA or DQN58_RS02560
   KEGG R01819; MetaNetX MNXR101382

4. Phosphomannomutase, EC 5.4.2.8
   D-Mannose 1-phosphate <-> D-Mannose 6-phosphate  (cytosol)
   Genes: DQN58_RS01505
   Rhea 11143; KEGG R01818; MetaNetX MNXR101729